Cardiolipin Biosynthesis CL(18:1(9Z)/18:2(9Z,12Z)/18:2(9Z,12Z)/20:4(5Z,8Z,11Z,14Z)) (SMP0029108, PW029985)

Organism: Homo sapiens
Category: Metabolite Pathway / Metabolic

Description
Cardiolipin (CL) is an important component of the inner mitochondrial membrane where it constitutes about 20% of the total lipid composition. It is essential for the optimal function of numerous enzymes that are involved in mitochondrial energy metabolism. (Wikipedia) Cardiolipin biosynthesis occurs mainly in the mitochondria, but there also exists an alternative synthesis route for CDP-diacylglycerol that takes place in the endoplasmic reticulum. This second route may supplement this pathway. All membrane-localized enzymes are coloured dark green in the image. First, dihydroxyacetone phosphate (or glycerone phosphate) from glycolysis is used by the cytosolic enzyme glycerol-3-phosphate dehydrogenase [NAD(+)] to synthesize sn-glycerol 3-phosphate. Second, the mitochondrial outer membrane enzyme glycerol-3-phosphate acyltransferase esterifies an acyl-group to the sn-1 position of sn-glycerol 3-phosphate to form 1-acyl-sn-glycerol 3-phosphate (lysophosphatidic acid or LPA). Third, the enzyme 1-acyl-sn-glycerol-3-phosphate acyltransferase converts LPA into phosphatidic acid (PA or 1,2-diacyl-sn-glycerol 3-phosphate) by esterifying an acyl-group to the sn-2 position of the glycerol backbone. PA is then transferred to the inner mitochondrial membrane to continue cardiolipin synthesis. Fourth, magnesium-dependent phosphatidate cytidylyltransferase catalyzes the conversion of PA into CDP-diacylglycerol. Fifth, CDP-diacylglycerol--glycerol-3-phosphate 3-phosphatidyltransferase synthesizes phosphatidylglycerophosphate (PGP). Sixth, phosphatidylglycerophosphatase and protein-tyrosine phosphatase dephosphorylates PGP to form phosphatidylglycerol (PG). Last, cardiolipin synthase catalyzes the synthesis of cardiolipin by transferring a phosphatidyl group from a second CDP-diacylglycerol to PG. It requires a divalent metal cation cofactor.

Reactions and transport
1. NADH + Dihydroxyacetone phosphate + Hydrogen Ion => NAD + Glycerol 3-phosphate; catalysed by Glycerol-3-phosphate dehydrogenase [NAD(+)], cytoplasmic (GPD1)
2. Oleoyl-CoA + Glycerol 3-phosphate => Coenzyme A + LPA(18:1(9Z)/0:0); catalysed by Glycerol-3-phosphate acyltransferase 1, mitochondrial (GPAM)
3. Linoleoyl-CoA + LPA(18:1(9Z)/0:0) => Coenzyme A + PA(18:1(9Z)/18:2(9Z,12Z)); catalysed by 1-acyl-sn-glycerol-3-phosphate acyltransferase epsilon (AGPAT5)
4. Cytidine triphosphate + PA(18:1(9Z)/18:2(9Z,12Z)) => CDP-DG(18:1(9Z)/18:2(9Z,12Z)) + Pyrophosphate; catalysed by Phosphatidate cytidylyltransferase 2 (CDS2); EC 2.7.7.41
5. CDP-DG(18:1(9Z)/18:2(9Z,12Z)) + Glycerol 3-phosphate => Cytidine monophosphate + PGP(18:1(9Z)/18:2(9Z,12Z)); catalysed by CDP-diacylglycerol--glycerol-3-phosphate 3-phosphatidyltransferase, mitochondrial (PGS1); EC 2.7.8.5
6. Water + PGP(18:1(9Z)/18:2(9Z,12Z)) => PG(18:1(9Z)/18:2(9Z,12Z)) + Phosphate; catalysed by Phosphatidylglycerophosphatase and protein-tyrosine phosphatase 1 (PTPMT1)
7. PG(18:1(9Z)/18:2(9Z,12Z)) + CDP-DG(18:2(9Z,12Z)/20:4(5Z,8Z,11Z,14Z)) => Cytidine monophosphate + CL(18:1(9Z)/18:2(9Z,12Z)/18:2(9Z,12Z)/20:4(5Z,8Z,11Z,14Z)); catalysed by Cardiolipin synthase (CRLS1)

Linked pathways
Glycolysis via Dihydroxyacetone phosphate

Proteins
Phosphatidate cytidylyltransferase 2 (CDS2, O95674); Cardiolipin synthase (CRLS1, Q9UJA2); CDP-diacylglycerol--glycerol-3-phosphate 3-phosphatidyltransferase, mitochondrial (PGS1, Q32NB8); Glycerol-3-phosphate acyltransferase 1, mitochondrial (GPAM, Q9HCL2); Glycerol-3-phosphate dehydrogenase [NAD(+)], cytoplasmic (GPD1, P21695); Phosphatidylglycerophosphatase and protein-tyrosine phosphatase 1 (PTPMT1, Q8WUK0); 1-acyl-sn-glycerol-3-phosphate acyltransferase epsilon (AGPAT5, Q9NUQ2)

Metabolites
CDP-DG(18:1(9Z)/18:2(9Z,12Z)); CDP-DG(18:2(9Z,12Z)/20:4(5Z,8Z,11Z,14Z)); CL(18:1(9Z)/18:2(9Z,12Z)/18:2(9Z,12Z)/20:4(5Z,8Z,11Z,14Z)); Coenzyme A; Cytidine monophosphate; Cytidine triphosphate; Dihydroxyacetone phosphate; Glycerol 3-phosphate; Hydrogen Ion; LPA(18:1(9Z)/0:0); Linoleoyl-CoA; NAD; NADH; Oleoyl-CoA; PA(18:1(9Z)/18:2(9Z,12Z)); PG(18:1(9Z)/18:2(9Z,12Z)); PGP(18:1(9Z)/18:2(9Z,12Z)); Phosphate; Pyrophosphate; Water

References
PMID 16678169, PMID 21173190, PMID 22409430, PMID 18238778, PMID 16460752, PMID 24549054, PMID 7772607, PMID 14702039, PMID 17974005